De Novo Triacylglycerol Biosynthesis TG(20:0/i-21:0/14:0) (SMP0140850)

Organism: Mus musculus
Category: Metabolite Pathway / Metabolic

Description:
A triglyceride (TG, triacylglycerol, TAG, or triacylglyceride) is an ester derived from glycerol and three fatty acids. Triglycerides are the main constituents of body fat in humans and other animals, as well as vegetable fat. They are also present in the blood to enable the bidirectional transference of adipose fat and blood glucose from the liver, and are a major component of human skin oils. (Wikipedia) De novo biosynthesis of triglycerides is also known as the phosphatidic acid pathway, and it is mainly associated with the liver and adipose tissue. All membrane-localized enzymes are coloured dark green in the image. First, dihydroxyacetone phosphate (or glycerone phosphate) from glycolysis is used by the cytosolic enzyme glycerol-3-phosphate dehydrogenase [NAD(+)] to synthesize sn-glycerol 3-phosphate. Second, the mitochondrial outer membrane enzyme glycerol-3-phosphate acyltransferase esterifies an acyl-group to the sn-1 position of sn-glycerol 3-phosphate to form 1-acyl-sn-glycerol 3-phosphate (lysophosphatidic acid or LPA). The next three steps are localized to the endoplasmic reticulum membrane. The enzyme 1-acyl-sn-glycerol-3-phosphate acyltransferase converts LPA into phosphatidic acid (1,2-diacyl-sn-glycerol 3-phosphate) by esterifying an acyl-group to the sn-2 position of the glycerol backbone. Next, magnesium-dependent phosphatidate phosphatase catalyzes the conversion of phosphatidic acid into diacylglycerol. Last, the enzyme diacylglycerol O-acyltransferase synthesizes triacylglycerol from diacylglycerol and a fatty acyl-CoA.

Reactions among these elements:
1. Dihydroxyacetone phosphate + NADH => Glycerol 3-phosphate + NAD; enzyme: Glycerol-3-phosphate dehydrogenase [NAD(+)], cytoplasmic (Gpd1)
2. Eicosanoyl-CoA + Glycerol 3-phosphate => Coenzyme A + LysoPA(20:0/0:0); enzyme: Glycerol-3-phosphate acyltransferase (Gpam)
3. LysoPA(20:0/0:0) + Isoheneicosanoyl-CoA => Coenzyme A + PA(20:0/i-21:0); enzyme: 1-Acyl-sn-glycerol-3-phosphate acyltransferase (Agpat2)
4. PA(20:0/i-21:0) + Water => DG(20:0/i-21:0/0:0) + Phosphate; enzyme: Phosphatidate phosphatase (Lpin1)
5. DG(20:0/i-21:0/0:0) + Tetradecanoyl-CoA  => TG(20:0/i-21:0/14:0) + Coenzyme A; enzyme: Diacylglycerol O-acyltransferase

Proteins:
Glycerol-3-phosphate dehydrogenase [NAD(+)], cytoplasmic (Gpd1, P13707); Glycerol-3-phosphate dehydrogenase [NAD(+)], cytoplasmic (Gpd1, Q5DTS5); Glycerol-3-phosphate acyltransferase; 1-acyl-sn-glycerol-3-phosphate acyltransferase

Genes in the diagram:
Gpam, Agpat1, Lpin1, Dgat1

Metabolites:
Coenzyme A; DG(20:0/i-21:0/0:0); Dihydroxyacetone phosphate; Eicosanoyl-CoA; Glycerol 3-phosphate; Hydrogen Ion; Isoheneicosanoyl-CoA; LysoPA(20:0/0:0); NAD; NADH; PA(20:0/i-21:0); Phosphate; Tetradecanoyl-CoA ; TG(20:0/i-21:0/14:0); Water

References:
PMID 3027100, PMID 3755721, PMID 3015943, PMID 1721057, PMID 16682971, PMID 16141072, PMID 9299423, PMID 14656967, PMID 15367102, PMID 11792863, PMID 11138012, PMID 9789033